One subsystem of output_orthofinder_from_ec042 (PaulineGHG/aucomana), a genome-scale metabolic model of an organism or community that the file does not name: 3 reactions and 3 genes.

reaction | equation | compartment | EC | gene rule | PMID
NADPH-dependent 7-cyano-7-deazaguanine reductase | preQ0 + 2 NADPH + 3 H+ → preQ1 + 2 NADP+ | cytosol | - | ECIAI1_2903 | -
queuine tRNA-ribosyltransferase | a guanine34 in tRNA + preQ1 → a 7-aminomethyl-7-deazaguanosine34 in tRNA + guanine | cytosol | - | ECIAI1_0406 | -
S-adenosylmethionine:tRNA ribosyltransferase-isomerase | S-adenosyl-L-methionine + a 7-aminomethyl-7-deazaguanosine34 in tRNA → an epoxyqueuosine34 in tRNA + adenine + L-methionine + H+ | cytosol | - | ECIAI1_0405 | -

Subsystem: queuosine biosynthesis